2-Oxocarboxylic acid metabolism - Aeromonas dhakensis
KEGG pathway adh01210
Organism: Aeromonas dhakensis (Prokaryotes > Bacteria > other Gammaproteobacteria > Aeromonas)
Projected from a reference pathway through KEGG orthologs, so not all of it need apply to this organism.
Class: Pathway map

## Valine/isoleucine biosynthesis, pyruvate => valine / 2-oxobutanoate => isoleucine (module M00019, complete in this genome)
(1) Pyruvate => (S)-2-Acetolactate. (S)-2-Acetolactate + CO2 <=> 2 Pyruvate (R00226, EC 2.2.1.6). Catalysed by acetolactate synthase I/II/III large subunit: CK627_03290, CK627_20515, CK627_21775; acetolactate synthase I/III small subunit: CK627_21770; acetolactate synthase II small subunit: CK627_03285.
(2) (S)-2-Acetolactate <=> 3-Hydroxy-3-methyl-2-oxobutanoic acid (R05071, EC 1.1.1.86). Catalysed by ketol-acid reductoisomerase: CK627_04520.
(3) 3-Hydroxy-3-methyl-2-oxobutanoic acid => (R)-2,3-Dihydroxy-3-methylbutanoate. (R)-2,3-Dihydroxy-3-methylbutanoate + NADP+ <=> 3-Hydroxy-3-methyl-2-oxobutanoic acid + NADPH + H+ (R04440, EC 1.1.1.86). Catalysed by ketol-acid reductoisomerase: CK627_04520.
  Alternative to steps 2-3: (S)-2-Acetolactate => (R)-2,3-Dihydroxy-3-methylbutanoate. (R)-2,3-Dihydroxy-3-methylbutanoate + NADP+ <=> (S)-2-Acetolactate + NADPH + H+ (R04439, EC 1.1.1.86). Catalysed by ketol-acid reductoisomerase: CK627_04520.
(4) (R)-2,3-Dihydroxy-3-methylbutanoate => 3-Methyl-2-oxobutanoic acid. (R)-2,3-Dihydroxy-3-methylbutanoate <=> 3-Methyl-2-oxobutanoic acid + H2O (R04441, EC 4.2.1.9). Catalysed by dihydroxy-acid dehydratase: CK627_03275.
(5) 3-Methyl-2-oxobutanoic acid <=> L-Valine. L-Valine + 2-Oxoglutarate <=> 3-Methyl-2-oxobutanoic acid + L-Glutamate (R01214, EC 2.6.1.42). Catalysed by branched-chain amino acid aminotransferase: CK627_03280.
(6) New starting compound: 2-Oxobutanoate => (S)-2-Aceto-2-hydroxybutanoate. Pyruvate + 2-Oxobutanoate <=> (S)-2-Aceto-2-hydroxybutanoate + CO2 (R08648, EC 2.2.1.6). Catalysed by acetolactate synthase I/II/III large subunit: CK627_03290, CK627_20515, CK627_21775; acetolactate synthase I/III small subunit: CK627_21770; acetolactate synthase II small subunit: CK627_03285.
(7) (S)-2-Aceto-2-hydroxybutanoate <=> (R)-3-Hydroxy-3-methyl-2-oxopentanoate (R05069, EC 1.1.1.86). Catalysed by ketol-acid reductoisomerase: CK627_04520.
(8) (R)-3-Hydroxy-3-methyl-2-oxopentanoate => (R)-2,3-Dihydroxy-3-methylpentanoate. (R)-2,3-Dihydroxy-3-methylpentanoate + NADP+ <=> (R)-3-Hydroxy-3-methyl-2-oxopentanoate + NADPH + H+ (R05068, EC 1.1.1.86). Catalysed by ketol-acid reductoisomerase: CK627_04520.
(9) (R)-2,3-Dihydroxy-3-methylpentanoate => (S)-3-Methyl-2-oxopentanoic acid. (R)-2,3-Dihydroxy-3-methylpentanoate <=> (S)-3-Methyl-2-oxopentanoic acid + H2O (R05070, EC 4.2.1.9). Catalysed by dihydroxy-acid dehydratase: CK627_03275.
(10) (S)-3-Methyl-2-oxopentanoic acid <=> L-Isoleucine. L-Isoleucine + 2-Oxoglutarate <=> (S)-3-Methyl-2-oxopentanoic acid + L-Glutamate (R02199, EC 2.6.1.42). Catalysed by branched-chain amino acid aminotransferase: CK627_03280.

## Citrate cycle, first carbon oxidation, oxaloacetate => 2-oxoglutarate (module M00010, complete in this genome)
(1) Oxaloacetate + Acetyl-CoA => Citrate. Citrate + CoA <=> Acetyl-CoA + H2O + Oxaloacetate (R00351, EC 2.3.3.1, 2.3.3.5). Catalysed by citrate synthase: gltA (CK627_16435); 2-methylcitrate synthase: CK627_15095.
(2) Citrate => Isocitrate. Citrate <=> cis-Aconitate + H2O (R01325, EC 4.2.1.3). Catalysed by aconitate hydratase 2 / 2-methylisocitrate dehydratase: acnB (CK627_01515). Then: Isocitrate <=> cis-Aconitate + H2O (R01900, EC 4.2.1.3). Catalysed by aconitate hydratase 2 / 2-methylisocitrate dehydratase: acnB. Alternatively: Citrate <=> Isocitrate (R01324, EC 4.2.1.3). Catalysed by aconitate hydratase 2 / 2-methylisocitrate dehydratase: acnB.
(3) Isocitrate => 2-Oxoglutarate. Isocitrate + NADP+ <=> Oxalosuccinate + NADPH + H+ (R01899, EC 1.1.1.42). Catalysed by isocitrate dehydrogenase: CK627_18970. Then: Oxalosuccinate <=> 2-Oxoglutarate + CO2 (R00268, EC 1.1.1.42). Catalysed by isocitrate dehydrogenase: CK627_18970. Alternatively: Isocitrate + NADP+ <=> 2-Oxoglutarate + CO2 + NADPH + H+ (R00267, EC 1.1.1.42). Catalysed by isocitrate dehydrogenase: CK627_18970. Alternatively: Isocitrate + NAD+ <=> 2-Oxoglutarate + CO2 + NADH + H+ (R00709, EC 1.1.1.41). Catalysed by isocitrate dehydrogenase (NAD+): CK627_20380.

## Ornithine biosynthesis, glutamate => ornithine (module M00028, complete in this genome)
(1) L-Glutamate => N-Acetyl-L-glutamate. Acetyl-CoA + L-Glutamate <=> CoA + N-Acetyl-L-glutamate (R00259, EC 2.3.1.1). Catalysed by amino-acid N-acetyltransferase: CK627_13205.
(2) N-Acetyl-L-glutamate => N-Acetyl-L-glutamate 5-phosphate. ATP + N-Acetyl-L-glutamate <=> ADP + N-Acetyl-L-glutamate 5-phosphate (R02649, EC 2.7.2.8). Catalysed by acetylglutamate kinase: argB (CK627_06770).
(3) N-Acetyl-L-glutamate 5-phosphate => N-Acetyl-L-glutamate 5-semialdehyde. N-Acetyl-L-glutamate 5-semialdehyde + Orthophosphate + NADP+ <=> N-Acetyl-L-glutamate 5-phosphate + NADPH + H+ (R03443, EC 1.2.1.38). Catalysed by N-acetyl-gamma-glutamyl-phosphate reductase: CK627_06765.
(4) N-Acetyl-L-glutamate 5-semialdehyde => N-Acetylornithine. N-Acetylornithine + 2-Oxoglutarate <=> N-Acetyl-L-glutamate 5-semialdehyde + L-Glutamate (R02283, EC 2.6.1.11). Catalysed by acetylornithine/N-succinyldiaminopimelate aminotransferase: CK627_09830.
(5) N-Acetylornithine => L-Ornithine. N-Acetylornithine + H2O <=> Acetate + L-Ornithine (R00669, EC 3.5.1.16). Catalysed by acetylornithine deacetylase: CK627_06760.

## Leucine biosynthesis, 2-oxoisovalerate => 2-oxoisocaproate (module M00432, complete in this genome)
(1) 3-Methyl-2-oxobutanoic acid + Acetyl-CoA => alpha-Isopropylmalate. alpha-Isopropylmalate + CoA <=> Acetyl-CoA + 3-Methyl-2-oxobutanoic acid + H2O (R01213, EC 2.3.3.13). Catalysed by 2-isopropylmalate synthase: leuA (CK627_12195), CK627_21800.
(2) alpha-Isopropylmalate => (2R,3S)-3-Isopropylmalate. alpha-Isopropylmalate <=> 2-Isopropylmaleate + H2O (R03968, EC 4.2.1.33). Catalysed by 3-isopropylmalate/(R)-2-methylmalate dehydratase large subunit: leuC (CK627_21810); 3-isopropylmalate/(R)-2-methylmalate dehydratase small subunit: leuD (CK627_21815). Then: (2R,3S)-3-Isopropylmalate <=> 2-Isopropylmaleate + H2O (R04001, EC 4.2.1.33). Catalysed by 3-isopropylmalate/(R)-2-methylmalate dehydratase large subunit: leuC; 3-isopropylmalate/(R)-2-methylmalate dehydratase small subunit: leuD.
(3) (2R,3S)-3-Isopropylmalate => 4-Methyl-2-oxopentanoate. (2R,3S)-3-Isopropylmalate + NAD+ <=> (2S)-2-Isopropyl-3-oxosuccinate + NADH + H+ (R04426, EC 1.1.1.85). Catalysed by 3-isopropylmalate dehydrogenase: leuB (CK627_21805). Then: 4-Methyl-2-oxopentanoate + CO2 <=> (2S)-2-Isopropyl-3-oxosuccinate (R01652). Non-enzymatic.

## Pyruvate oxidation, pyruvate => acetyl-CoA (module M00307, complete in this genome)
(1) Pyruvate + Thiamin diphosphate => 2-(alpha-Hydroxyethyl)thiamine diphosphate. Pyruvate + Thiamin diphosphate <=> 2-(alpha-Hydroxyethyl)thiamine diphosphate + CO2 (R00014, EC 1.2.4.1, 2.2.1.6). Catalysed by pyruvate dehydrogenase E1 component: aceE (CK627_01550); acetolactate synthase I/II/III large subunit: CK627_03290, CK627_20515, CK627_21775; acetolactate synthase I/III small subunit: CK627_21770; acetolactate synthase II small subunit: CK627_03285.
(2) 2-(alpha-Hydroxyethyl)thiamine diphosphate + Enzyme N6-(lipoyl)lysine <=> [Dihydrolipoyllysine-residue acetyltransferase] S-acetyldihydrolipoyllysine + Thiamin diphosphate (R03270, EC 1.2.4.1). Catalysed by pyruvate dehydrogenase E1 component: aceE.
(3) [Dihydrolipoyllysine-residue acetyltransferase] S-acetyldihydrolipoyllysine => Acetyl-CoA + Enzyme N6-(dihydrolipoyl)lysine. Acetyl-CoA + Enzyme N6-(dihydrolipoyl)lysine <=> CoA + [Dihydrolipoyllysine-residue acetyltransferase] S-acetyldihydrolipoyllysine (R02569, EC 2.3.1.12). Catalysed by pyruvate dehydrogenase E2 component (dihydrolipoyllysine-residue acetyltransferase): aceF (CK627_01545).
  Alternative to steps 1-3: Pyruvate => Acetyl-CoA. Pyruvate + CoA + NAD+ <=> Acetyl-CoA + CO2 + NADH + H+ (R00209, EC 1.2.1.104). Catalysed by pyruvate dehydrogenase E1 component: aceE; dihydrolipoyl dehydrogenase: lpdA (CK627_01540); pyruvate dehydrogenase E2 component (dihydrolipoyllysine-residue acetyltransferase): aceF. Alternatively: 2 Reduced ferredoxin + Acetyl-CoA + CO2 + 2 H+ <=> 2 Oxidized ferredoxin + Pyruvate + CoA (R01196, EC 1.2.7.1). Catalysed by pyruvate-ferredoxin/flavodoxin oxidoreductase: nifJ (CK627_09860), nifJ (CK627_18610). Alternatively: Pyruvate + CoA + Oxidized flavodoxin <=> Acetyl-CoA + CO2 + Reduced flavodoxin (R10866, EC 1.2.8.1). Catalysed by pyruvate-ferredoxin/flavodoxin oxidoreductase: nifJ.
(4) Enzyme N6-(dihydrolipoyl)lysine => Enzyme N6-(lipoyl)lysine. Enzyme N6-(dihydrolipoyl)lysine + NAD+ <=> Enzyme N6-(lipoyl)lysine + NADH + H+ (R07618, EC 1.8.1.4). Catalysed by dihydrolipoyl dehydrogenase: lpdA.

## Isoleucine biosynthesis, pyruvate => 2-oxobutanoate (module M00535, partly present)
(1) Pyruvate => (R)-2-Methylmalate. Reaction R07399. No gene is listed for this step.
(2) (R)-2-Methylmalate => 2-Methylmaleate. (R)-2-Methylmalate <=> 2-Methylmaleate + H2O (R03896, EC 4.2.1.35). Catalysed by 3-isopropylmalate/(R)-2-methylmalate dehydratase large subunit: leuC; 3-isopropylmalate/(R)-2-methylmalate dehydratase small subunit: leuD.
(3) 2-Methylmaleate => D-erythro-3-Methylmalate. 2-Methylmaleate + H2O <=> D-erythro-3-Methylmalate (R03898, EC 4.2.1.35). Catalysed by 3-isopropylmalate/(R)-2-methylmalate dehydratase large subunit: leuC; 3-isopropylmalate/(R)-2-methylmalate dehydratase small subunit: leuD.
(4) D-erythro-3-Methylmalate => 2-Oxobutanoate. 2-Oxobutanoate + CO2 + NADH + H+ <=> D-erythro-3-Methylmalate + NAD+ (R00994, EC 1.1.1.85). Catalysed by 3-isopropylmalate dehydrogenase: leuB.

## Further reactions
  L-Aspartate => 4-Phospho-L-aspartate. ATP + L-Aspartate <=> ADP + 4-Phospho-L-aspartate (R00480, EC 2.7.2.4). Catalysed by aspartate kinase: CK627_00785, CK627_13200.
  4-Phospho-L-aspartate => L-Aspartate 4-semialdehyde. L-Aspartate 4-semialdehyde + Orthophosphate + NADP+ <=> 4-Phospho-L-aspartate + NADPH + H+ (R02291, EC 1.2.1.11). Catalysed by aspartate-semialdehyde dehydrogenase: CK627_12425, asd (CK627_16325).
  2-Oxoglutarate <=> L-Glutamate. L-Alanine + 2-Oxoglutarate <=> Pyruvate + L-Glutamate (R00258, EC 2.6.1.2). Catalysed by alanine-synthesizing transaminase: CK627_12930.
  Links 2-Oxoglutarate + L-Phenylalanine and L-Glutamate + Phenylpyruvate. L-Phenylalanine + 2-Oxoglutarate <=> Phenylpyruvate + L-Glutamate (R00694, EC 2.6.1.1). Catalysed by aspartate aminotransferase: CK627_11890.
  Links 2-Oxoglutarate + L-Tyrosine and L-Glutamate + 3-(4-Hydroxyphenyl)pyruvate. L-Tyrosine + 2-Oxoglutarate <=> 3-(4-Hydroxyphenyl)pyruvate + L-Glutamate (R00734, EC 2.6.1.1). Catalysed by aspartate aminotransferase: CK627_11890.
  2-Oxoglutarate => Succinyl-CoA. 2-Oxoglutarate + CoA + NAD+ <=> Succinyl-CoA + CO2 + NADH + H+ (R08549, EC 1.2.1.105). Catalysed by 2-oxoglutarate dehydrogenase E1 component: sucA (CK627_16410); dihydrolipoyl dehydrogenase: lpdA; 2-oxoglutarate dehydrogenase E2 component (dihydrolipoamide succinyltransferase): CK627_16405.
  2-Oxoadipate => Glutaryl-CoA. 2-Oxoadipate + CoA + NAD+ <=> Glutaryl-CoA + CO2 + NADH + H+ (R01933, EC 1.2.1.-). Catalysed by dihydrolipoyl dehydrogenase: lpdA; 2-oxoglutarate dehydrogenase E2 component (dihydrolipoamide succinyltransferase): CK627_16405.
  2-Oxoadipate <=> L-2-Aminoadipate. L-2-Aminoadipate + 2-Oxoglutarate <=> 2-Oxoadipate + L-Glutamate (R01939, EC 2.6.1.39). Catalysed by 2-aminoadipate transaminase: CK627_08350.
  (S)-2-Acetolactate => (R)-Acetoin. (S)-2-Acetolactate <=> (R)-Acetoin + CO2 (R02948, EC 4.1.1.5). Catalysed by acetolactate decarboxylase: budA (CK627_20520).
  3-Methyl-2-oxobutanoic acid => 2-Methylpropanoyl-CoA. 3-Methyl-2-oxobutanoic acid + CoA + NAD+ <=> 2-Methylpropanoyl-CoA + CO2 + NADH + H+ (R01210, EC 1.2.1.25). Catalysed by 2-oxoisovalerate dehydrogenase E1 component subunit alpha: pdhA (CK627_11465); 2-oxoisovalerate dehydrogenase E1 component subunit beta: CK627_11470; dihydrolipoyl dehydrogenase: lpdA; 2-oxoisovalerate dehydrogenase E2 component (dihydrolipoyl transacylase): CK627_11475.
  2-Oxobutanoate <=> (S)-2-Aminobutanoate. (S)-2-Aminobutanoate + 2-Oxoglutarate <=> 2-Oxobutanoate + L-Glutamate (R10991, EC 2.6.1.42). Catalysed by branched-chain amino acid aminotransferase: CK627_03280.
  (S)-3-Methyl-2-oxopentanoic acid => (S)-2-Methylbutanoyl-CoA. (S)-3-Methyl-2-oxopentanoic acid + CoA + NAD+ <=> (S)-2-Methylbutanoyl-CoA + CO2 + NADH + H+ (R03171, EC 1.2.1.25). Catalysed by 2-oxoisovalerate dehydrogenase E1 component subunit alpha: pdhA; 2-oxoisovalerate dehydrogenase E1 component subunit beta: CK627_11470; dihydrolipoyl dehydrogenase: lpdA; 2-oxoisovalerate dehydrogenase E2 component (dihydrolipoyl transacylase): CK627_11475.
  Oxaloacetate <=> L-Aspartate. L-Aspartate + 2-Oxoglutarate <=> Oxaloacetate + L-Glutamate (R00355, EC 2.6.1.1). Catalysed by aspartate aminotransferase: CK627_11890.
  alpha-Isopropylmalate => (2R,3S)-3-Isopropylmalate. (2R,3S)-3-Isopropylmalate <=> alpha-Isopropylmalate (R10170, EC 4.2.1.33). Catalysed by 3-isopropylmalate/(R)-2-methylmalate dehydratase large subunit: leuC; 3-isopropylmalate/(R)-2-methylmalate dehydratase small subunit: leuD.
  (2R,3S)-3-Isopropylmalate => 4-Methyl-2-oxopentanoate. (2R,3S)-3-Isopropylmalate + NAD+ <=> 4-Methyl-2-oxopentanoate + CO2 + NADH + H+ (R10052, EC 1.1.1.85). Catalysed by 3-isopropylmalate dehydrogenase: leuB.
  4-Methyl-2-oxopentanoate <=> L-Leucine. L-Leucine + 2-Oxoglutarate <=> 4-Methyl-2-oxopentanoate + L-Glutamate (R01090, EC 2.6.1.42). Catalysed by branched-chain amino acid aminotransferase: CK627_03280.
  4-Methyl-2-oxopentanoate => 3-Methylbutanoyl-CoA. 4-Methyl-2-oxopentanoate + CoA + NAD+ <=> 3-Methylbutanoyl-CoA + CO2 + NADH + H+ (R01651, EC 1.2.1.25). Catalysed by 2-oxoisovalerate dehydrogenase E1 component subunit alpha: pdhA; 2-oxoisovalerate dehydrogenase E1 component subunit beta: CK627_11470; dihydrolipoyl dehydrogenase: lpdA; 2-oxoisovalerate dehydrogenase E2 component (dihydrolipoyl transacylase): CK627_11475.
  L-Alanine <=> Pyruvate. L-Alanine + Glyoxylate <=> Pyruvate + Glycine (R00369, EC 2.6.1.-). Catalysed by 2-aminoadipate transaminase: CK627_08350.
  2-(2'-Methylthio)ethylmalic acid <=> 3-(2'-Methylthio)ethylmalic acid (R08620, EC 4.2.1.170). Catalysed by 3-isopropylmalate/(R)-2-methylmalate dehydratase large subunit: leuC.
  Links 2-Oxo-5-methylthiopentanoic acid and Homomethionine. 2-Oxo-5-methylthiopentanoic acid + L-Amino acid <=> Homomethionine + 2-Oxo acid (R08622, EC 2.6.1.-). Catalysed by branched-chain amino acid aminotransferase: CK627_03280.
  2-(3'-Methylthio)propylmalic acid <=> 3-(3'-Methylthio)propylmalic acid (R08624, EC 4.2.1.170). Catalysed by 3-isopropylmalate/(R)-2-methylmalate dehydratase large subunit: leuC.
  Links 2-Oxo-6-methylthiohexanoic acid and Dihomomethionine. 2-Oxo-6-methylthiohexanoic acid + L-Amino acid <=> Dihomomethionine + 2-Oxo acid (R08626, EC 2.6.1.-). Catalysed by branched-chain amino acid aminotransferase: CK627_03280.
  2-(4'-Methylthio)butylmalic acid <=> 3-(4'-Methylthio)butylmalic acid (R08628, EC 4.2.1.170). Catalysed by 3-isopropylmalate/(R)-2-methylmalate dehydratase large subunit: leuC.
  2-(5'-Methylthio)pentylmalic acid <=> 3-(5'-Methylthio)pentylmalic acid (R08634, EC 4.2.1.170). Catalysed by 3-isopropylmalate/(R)-2-methylmalate dehydratase large subunit: leuC.
  2-(6'-Methylthio)hexylmalic acid <=> 3-(6'-Methylthio)hexylmalic acid (R08641, EC 4.2.1.170). Catalysed by 3-isopropylmalate/(R)-2-methylmalate dehydratase large subunit: leuC.
  2-(7'-Methylthio)heptylmalic acid <=> 3-(7'-Methylthio)heptylmalic acid (R08645, EC 4.2.1.170). Catalysed by 3-isopropylmalate/(R)-2-methylmalate dehydratase large subunit: leuC.

## Modules complete in this genome
  Valine/isoleucine biosynthesis, pyruvate => valine / 2-oxobutanoate => isoleucine (M00019)
  Ornithine biosynthesis, glutamate => ornithine (M00028)
  Citrate cycle, first carbon oxidation, oxaloacetate => 2-oxoglutarate (M00010)
  Citrate cycle, second carbon oxidation, 2-oxoglutarate => oxaloacetate (M00011)
  Leucine biosynthesis, 2-oxoisovalerate => 2-oxoisocaproate (M00432)
  Pyruvate oxidation, pyruvate => acetyl-CoA (M00307)
